Streptomycin biosynthesis in Paracoccus denitrificans
Subsystem of Paracoccus_lumpedNitrification_completeMedia (Riemer1818/cattlelyst_models_2021), a genome-scale metabolic model of Paracoccus denitrificans. It holds 8 reactions and 10 genes.
The model file names no subsystems; reactions are grouped by the subsystem or pathway that their identifiers have in BiGG, VMH, KEGG or MetaCyc, so a group may be only a fragment of its pathway.

- Glucose-1-phosphate + TTP ⇌ PPi + dTDPglucose in the cytosol_0. dTTP:alpha-D-glucose-1-phosphate thymidylyltransferase (EC 2.7.7.24), encoded by fig|266.10.peg.4545.
- dTDPglucose → H2O + dTDP-4-oxo-6-deoxy-D-glucose in the cytosol_0. dTDPglucose 4,6-hydro-lyase (EC 4.2.1.46), encoded by fig|266.10.peg.4543.
- dTDP-4-oxo-6-deoxy-D-glucose ⇌ dTDP-4-oxo-L-rhamnose in the cytosol_0. dTDP-4-dehydro-6-deoxy-D-glucose 3,5-epimerase (EC 5.1.3.13), encoded by fig|266.10.peg.4542.
- NADP + dTDP-rhamnose ⇌ NADPH + H+ + dTDP-4-oxo-L-rhamnose in the cytosol_0. dTDP-6-deoxy-L-mannose:NADP+ 4-oxidoreductase (EC 1.1.1.133), encoded by fig|266.10.peg.4544 or fig|266.10.peg.4544.
- Pyruvate + 1D-1-Guanidino-3-amino-1,3-dideoxy-scyllo-inositol ⇌ L-Alanine + 1D-1-Guanidino-1-deoxy-3-dehydro-scyllo-inositol in the cytosol_0. 1D 1 Guanidino 3 amino 1 3 dideoxy scyllo inositol pyruvate aminotransferase (EC 2.6.1.56), encoded by fig|266.10.peg.2152.
- H2O + Inositol 3-phosphate → Phosphate + L-Inositol in the cytosol_0. 1D myo Inositol 3 phosphate phosphohydrolase (EC 3.1.3.25), encoded by fig|266.10.peg.4871 or fig|266.10.peg.4257.
- NAD + L-Inositol ⇌ NADH + H+ + 2-Inosose in the cytosol_0. myo-Inositol:NAD+ 2-oxidoreductase (EC 1.1.1.18), encoded by fig|266.10.peg.3920 or fig|266.10.peg.3918.
- ATP + D-Glucose ⇌ ADP + H+ + D-glucose-6-phosphate in the cytosol_0. ATP:D-glucose 6-phosphotransferase (EC 2.7.1.1, 2.7.1.2), encoded by fig|266.10.peg.1082.

Genes: fig|266.10.peg.4542, fig|266.10.peg.4543, fig|266.10.peg.3920, fig|266.10.peg.3918, fig|266.10.peg.4545, fig|266.10.peg.2152, fig|266.10.peg.4871, fig|266.10.peg.4257, fig|266.10.peg.1082, fig|266.10.peg.4544